One subsystem of Path2Models BMID000000142212, a genome-scale metabolic model of Staphylococcus aureus subsp. aureus 11819-97: 14 reactions and 21 genes.
The model assigns no subsystems; reactions are grouped by the KEGG pathway of their KEGG reaction, so a group may be only a fragment of its pathway. Arrows are two-way because the pipeline did not curate directions.

- H(+) + CoA + (3S)-3-hydroxy-3-methylglutaryl-CoA(5-) ⇌ acetoacetyl-CoA(4-) + H2O + acetyl-CoA(4-) in the intracellular. acetyl-CoA:acetoacetyl-CoA C-acetyltransferase (thioester-hydrolysing, carboxymethyl-forming) (EC 2.3.3.10, 4.1.3.5), encoded by MS7_2551.
- H(+) + NADH(2-) + acetoacetyl-CoA(4-) ⇌ (S)-3-hydroxybutanoyl-CoA(4-) + NAD(+) in the intracellular. (S)-3-Hydroxybutanoyl-CoA:NAD+ oxidoreductase (EC 1.1.1.157, 1.1.1.211, 1.1.1.35), encoded by MS7_0218.
- H(+) + acetoacetyl-CoA(4-) + NADPH ⇌ (S)-3-hydroxybutanoyl-CoA(4-) + NADP(+) in the intracellular. (S)-3-Hydroxybutanoyl-CoA:NADP+ oxidoreductase (EC 1.1.1.157, 1.1.1.35), encoded by MS7_0218.
- H(+) + NADH(2-) + butanoyl-CoA ⇌ butanal + CoA + NAD(+) in the intracellular. butanal:NAD+ oxidoreductase (CoA-acylating) (EC 1.2.1.10, 1.2.1.57), encoded by MS7_0142.
- H(+) + NADH(2-) + (R)-acetoin ⇌ (R,R)-butane-2,3-diol + NAD(+) in the intracellular. (R,R)-Butane-2,3-diol:NAD+ oxidoreductase (EC 1.1.1.4), encoded by MS7_0118.
- H(+) + NADH(2-) + butane-2,3-dione ⇌ (R)-acetoin + NAD(+) in the intracellular. (R)-Acetoin:NAD+ oxidoreductase (EC 1.1.1.303, 1.1.1.4, 1.1.1.5), encoded by MS7_0118.
- H(+) + 2-acetyllactate ⇌ CO(2) + (R)-acetoin in the intracellular. 2-Acetolactate carboxy-lyase (EC 4.1.1.5), encoded by MS7_2234 or MS7_2606.
- H(+) + 2 pyruvate ⇌ CO(2) + 2-acetyllactate in the intracellular. pyruvate:pyruvate acetaldehydetransferase (decarboxylating) (EC 2.2.1.6, 4.1.3.18), encoded by MS7_2066 or MS7_2067 or MS7_2235.
- H(+) + CO(2) + reduced ferredoxin + acetyl-CoA(4-) ⇌ CoA + oxidized ferredoxin + pyruvate in the intracellular. pyruvate:ferredoxin 2-oxidoreductase (CoA-acetylating) (EC 1.2.7.-, 1.2.7.1), encoded by MS7_0211 or MS7_1050 or MS7_1051 or MS7_1052 or MS7_1053 or MS7_1536.
- CoA + pyruvate ⇌ acetyl-CoA(4-) + formate in the intracellular. Acetyl-CoA:formate C-acetyltransferase (EC 1.97.1.4, 2.3.1.54), encoded by MS7_0211 or MS7_1050 or MS7_1051 or MS7_1052 or MS7_1053 or MS7_1536.
- CoA + acetoacetyl-CoA(4-) ⇌ 2 acetyl-CoA(4-) in the intracellular. Acetyl-CoA:acetyl-CoA C-acetyltransferase (EC 2.3.1.16, 2.3.1.9), encoded by MS7_0344 or MS7_0565.
- 4-oxobutanoate + L-alanine zwitterion ⇌ 4-aminobutanoate + pyruvate in the intracellular. 4-aminobutyrate transaminase (pyruvate dependent) (EC 2.6.1.-, 2.6.1.96), encoded by MS7_2609.
- 4-oxobutanoate + L-glutamate ⇌ 4-aminobutanoate + 2-oxoglutarate in the intracellular. 4-aminobutanoate:2-oxoglutarate aminotransferase (EC 2.6.1.19), encoded by MS7_2609.
- succinate(2-) + Ubiquinone ⇌ Ubiquinol + fumarate(2-) in the intracellular. Succinate:ubiquinone oxidoreductase (EC 1.3.5.1), encoded by MS7_1104 or MS7_1105 or MS7_1106.

Subsystem: Butanoate metabolism